Gut microbiome atlas model msp_0131: Terpenoid backbone biosynthesis
Organism: Phascolarctobacterium faecium (metagenomic species pangenome msp_0131)
16 reactions.
The model file names no subsystems; reactions are grouped by the subsystem or pathway that their identifiers have in BiGG, VMH, KEGG or MetaCyc, so a group may be only a fragment of its pathway.

1. (R)-Mevalonate:NAD+ oxidoreductase (CoA-acetylating), EC 1.1.1.88
   2 NAD + CoA + Mevalonic acid ⇌ 2 NADH + 2 H+ + HMG-CoA  (cytosol)

2. ATP:(R)-5-phosphomevalonate phosphotransferase, EC 2.7.4.2
   ATP + 5-phosphomevalonate ⇌ ADP + 5-diphosphomevalonate  (cytosol)

3. ATP:(R)-5-diphosphomevalonate carboxy-lyase (dehydrating), EC 4.1.1.33
   ATP + 5-diphosphomevalonate → ADP + Phosphate + CO2 + Isopentenyldiphosphate  (cytosol)

4. Isopentenyl-diphosphate delta3-delta2-isomerase, EC 5.3.3.2
   Isopentenyldiphosphate ⇌ DMAPP  (cytosol)

5. Dimethylallyl-diphosphate:isopentenyl-diphosphate, EC 2.5.1.1, 2.5.1.10, 2.5.1.29
   Isopentenyldiphosphate + DMAPP → PPi + Geranyldiphosphate  (cytosol)

6. Geranyl-diphosphate:isopentenyl-diphosphate geranyltrans-transferase, EC 2.5.1.1, 2.5.1.10, 2.5.1.29
   Isopentenyldiphosphate + Geranyldiphosphate → PPi + Farnesyldiphosphate  (cytosol)

7. trans,trans-Farnesyl-diphosphate:isopentenyl-diphosphate, EC 2.5.1.29
   Isopentenyldiphosphate + Farnesyldiphosphate → PPi + Geranylgeranyl diphosphate  (cytosol)

8. decaprenyl synthase, EC 2.5.1.91
   7 Isopentenyldiphosphate + Farnesyldiphosphate → 7 PPi + all trans Decaprenyl diphosphate  (cytosol)

9. di-trans,poly-cis-Decaprenyl-diphosphate:isopentenyl-diphosphate, EC 2.5.1.31
   7 Isopentenyldiphosphate + trans,trans,cis-Geranylgeranyl diphosphate → 7 PPi + Bactoprenyl diphosphate  (cytosol)

10. CTP: 2-C-Methyl-D-erythritol 4-phosphate cytidylyltransferase, EC 2.7.7.60
   CTP + 2-C-methyl-D-erythritol4-phosphate ⇌ PPi + 4--cytidine5-diphospho-2-C-methyl-D-erythritol  (cytosol)

11. ATP: 4-(Cytidine 5'-diphospho)-2-C-methyl-D-erythritol, EC 2.7.1.148
   ATP + 4--cytidine5-diphospho-2-C-methyl-D-erythritol ⇌ ADP + 2-phospho-4--cytidine5-diphospho-2-C-methyl-D-erythritol  (cytosol)

12. 2-Phospho-4-(cytidine 5'-diphospho)-2-C-methyl-D-erythritol, EC 4.6.1.12
   CMP + 2-C-methyl-D-erythritol2-4-cyclodiphosphate → 2-phospho-4--cytidine5-diphospho-2-C-methyl-D-erythritol  (cytosol)

13. 1-Deoxy-D-xylulose-5-phosphate isomeroreductase, EC 1.1.1.267
   NADP + 2-C-methyl-D-erythritol4-phosphate ⇌ NADPH + H+ + 1-deoxy-D-xylulose5-phosphate  (cytosol)

14. (E)-4-hydroxy-3-methylbut-2-en-1-yl-diphosphate:oxidized ferredoxinoxidoreductase (hydrating), EC 1.17.7.1
   2-C-methyl-D-erythritol2-4-cyclodiphosphate + 2 Reducedferredoxin ⇌ H2O + 1-Hydroxy-2-methyl-2-butenyl 4-diphosphate + 2 Oxidizedferredoxin  (cytosol)

15. isopentenyl-diphosphate:NAD(P)+ oxidoreductase, EC 1.17.1.2
   NADPH + H+ + 1-Hydroxy-2-methyl-2-butenyl 4-diphosphate → H2O + NADP + Isopentenyldiphosphate  (cytosol)

16. 1-hydroxy-2-methyl-2-(E)-butenyl 4-diphosphate reductase (dmpp), EC 1.17.1.2
   NADH + H+ + 1-Hydroxy-2-methyl-2-butenyl 4-diphosphate → H2O + NAD + DMAPP  (cytosol)